One subsystem of Lactobacillus reuteri strain KLR3002 (Tjmoutinho/Lactobacillus), a genome-scale metabolic model of Limosilactobacillus reuteri: 18 reactions and 14 genes.
The model file names no subsystems; reactions are grouped by the subsystem or pathway that their identifiers have in BiGG, VMH, KEGG or MetaCyc, so a group may be only a fragment of its pathway.

reaction | equation | compartment | EC | gene rule | PMID
ATP:L-glutamate 5-phosphotransferase | ATP + L-Glutamate <-> ADP + L-Glutamyl 5-phosphate | cytosol | 2.7.2.11 | 1598_._299_._peg_._1185 | -
L-glutamate-5-semialdehyde:NADP+ 5-oxidoreductase (phosphorylating) | NADPH + H+ + L-Glutamyl 5-phosphate -> NADP + Phosphate + L-Glutamate5-semialdehyde | cytosol | 1.2.1.41 | 1598_._299_._peg_._1184 | -
L-glutamate 5-semialdehyde dehydratase (spontaneous) | L-Glutamate5-semialdehyde -> H2O + H+ + 1-Pyrroline-5-carboxylate | cytosol | - | - | -
L-Proline:NADP+ 5-oxidoreductase | NADP + L-Proline <-> NADPH + 2 H+ + 1-Pyrroline-5-carboxylate | cytosol | 1.5.1.2 | 1598_._299_._peg_._1049 or 1598_._299_._peg_._1183 | -
L-Proline:NAD+ 5-oxidoreductase | NAD + L-Proline <-> NADH + 2 H+ + 1-Pyrroline-5-carboxylate | cytosol | 1.5.1.2 | 1598_._299_._peg_._1049 or 1598_._299_._peg_._1183 | -
L-Ornithine:2-oxo-acid aminotransferase | L-Glutamate + L-Glutamate5-semialdehyde -> 2-Oxoglutarate + Ornithine | cytosol | 2.6.1.13 | - | -
L-ornithine carboxy-lyase (putrescine-forming) | Ornithine + H+ -> CO2 + Putrescine | cytosol | 4.1.1.17 | 1598_._299_._peg_._626 | -
N2-Acetyl-L-ornithine amidohydrolase | H2O + N-Acetylornithine <-> Acetate + Ornithine | cytosol | 3.5.1.14, 3.5.1.16 | 1598_._299_._peg_._2054 or 1598_._299_._peg_._2056 | -
Carbamoyl-phosphate:L-ornithine carbamoyltransferase | Ornithine + Carbamoylphosphate -> Phosphate + H+ + Citrulline | cytosol | 2.1.3.3 | 1598_._299_._peg_._194 | -
Creatinine iminohydrolase | H2O + H+ + Creatinine <-> NH3 + N-Methylhydantoin | cytosol | 3.5.4.1, 3.5.4.21 | 1598_._299_._peg_._1165 | -
1-Pyrroline-4-hydroxy-2-carboxylate aminohydrolase (decyclizing) | NH3 + 2,5-Dioxopentanoate -> H2O + H+ + 1-Pyrroline-4-hydroxy-2-carboxylate | cytosol | 3.5.4.22 | 1598_._299_._peg_._1163 | -
gamma-glutamyl-gamma aminobutyric acid dehydrogenase | H2O + NADP + gamma-glutamyl-gamma-butyraldehyde -> NADPH + 2 H+ + gamma-Glutamyl-GABA | cytosol | 1.2.1.- | 1598_._299_._peg_._632 | -
L-Arginine iminohydrolase | H2O + L-Arginine -> NH3 + Citrulline | cytosol | 3.5.3.6 | 1598_._299_._peg_._1072 or 1598_._299_._peg_._1072 | -
4-Guanidinobutanamide amidohydrolase | H2O + 4-Guanidinobutanamide -> NH3 + 4-Guanidinobutanoate | cytosol | 3.5.1.4 | 1598_._299_._peg_._1186 | -
4-Guanidinobutanoate amidinohydrolase | H2O + 4-Guanidinobutanoate <-> Urea + GABA | cytosol | 3.5.3.7 | 1598_._299_._peg_._1496 | -
4-aminobutanal:NAD+ 1-oxidoreductase | H2O + NAD + 4-Aminobutanal -> NADH + 2 H+ + GABA | cytosol | 1.2.1.-, 1.2.1.19, 1.2.1.3 | 1598_._299_._peg_._632 | -
rxn05126 | H2O + NAD + gamma-glutamyl-gamma-butyraldehyde -> NADH + 2 H+ + gamma-Glutamyl-GABA | cytosol | 1.2.1.- | 1598_._299_._peg_._632 | -
N2-succinyl-L-arginine iminohydrolase (decarboxylating) | 2 H2O + 2 H+ + N2-Succinyl-L-arginine -> CO2 + 2 NH3 + N2-Succinyl-L-ornithine | cytosol | 2.6.1.69, 3.5.3.23 | 1598_._299_._peg_._1072 | -

Subsystem: Arginine and proline metabolism